Pathway: Mismatch repair - Rhodopseudomonas sp. P2A-2r
KEGG pathway rhor03430
Organism: Rhodopseudomonas sp. P2A-2r (Prokaryotes > Bacteria > Alphaproteobacteria > Rhodopseudomonas)
Projected from a reference pathway through KEGG orthologs, so not all of it need apply to this organism.
Only part of this genome's gene assignments is listed here.
Class: Genetic Information Processing > Replication and repair

DNA mismatch repair (MMR) is a highly conserved biological pathway that plays a key role in maintaining genomic stability. MMR corrects DNA mismatches generated during DNA replication, thereby preventing mutations from becoming permanent in dividing cells. MMR also suppresses homologous recombination and was recently shown to play a role in DNA damage signaling. Defects in MMR are associated with genome-wide instability, predisposition to certain types of cancer including HNPCC, resistance to certain chemotherapeutic agents, and abnormalities in meiosis and sterility in mammalian systems. The Escherichia coli MMR pathway has been extensively studied and is well characterized. In E. coli, the mismatch-activated MutS-MutL-ATP complex licenses MutH to incise the nearest unmethylated GATC sequence. UvrD and an exonuclease generate a gap. This gap is filled by pol III and DNA ligase. The GATC sites are then methylated by Dam. Several human MMR proteins have been identified based on their homology to E. coli MMR proteins. These include human homologs of MutS and MutL. Although E. coli MutS and MutL proteins are homodimers, human MutS and MutL homologs are heterodimers. The role of hemimethylated dGATC sites as a signal for strand discrimination is not conserved from E. coli to human. Human MMR is presumed to be nick-directed in vivo, and is thought to discriminate daughter and template strands using a strand-specific nick.

## Genes
  ligA (ONR75_27640): (GenBank) NAD-dependent DNA ligase LigA [K01972; EC 6.5.1.2]
  dnaN (ONR75_00010): (GenBank) DNA polymerase III subunit beta [K02338; EC 2.7.7.7]
  ONR75_20170: DNA polymerase III subunit chi [K02339; EC 2.7.7.7]
  holA (ONR75_01445): (GenBank) DNA polymerase III subunit delta [K02340; EC 2.7.7.7]
  ONR75_17690: DNA polymerase III subunit delta' [K02341; EC 2.7.7.7]
  ONR75_05900: DNA polymerase III subunit gamma/tau [K02343; EC 2.7.7.7]
  mutS (ONR75_31730): DNA mismatch repair protein MutS [K03555]
  mutL (ONR75_26345): DNA mismatch repair protein MutL [K03572]
  xseA (ONR75_26390): (GenBank) exodeoxyribonuclease VII large subunit [K03601; EC 3.1.11.6]
  ONR75_08260: exodeoxyribonuclease VII small subunit [K03602; EC 3.1.11.6]
  ONR75_07700: ATP-dependent helicase [K03657; EC 5.6.2.4]
  ONR75_24500: UvrD-helicase domain-containing protein [K03657; EC 5.6.2.4]
  recJ (ONR75_17050): single-stranded-DNA-specific exonuclease [K07462; EC 3.1.-.-]
  ONR75_02585: exonuclease domain-containing protein [K10857; EC 3.1.11.-]
